One subsystem of bin62.mdl (vicru93/Community-scale-metabolic-modelling-in-AD), a genome-scale metabolic model of an organism or community that the file does not name: 11 reactions and 17 genes.
The model file names no subsystems; reactions are grouped by the subsystem or pathway that their identifiers have in BiGG, VMH, KEGG or MetaCyc, so a group may be only a fragment of its pathway.

1. O3-acetyl-L-serine:hydrogen-sulfide 2-amino-2-carboxyethyltransferase, EC 2.5.1.65, 2.5.1.47
   H2S + O-Acetyl-L-serine → Acetate + L-Cysteine  (cytosol)
   Genes: bin62.fa_assembly.RAST.CDS.1841 and bin62.fa_assembly.RAST.CDS.1841_mRNA

2. L-Cysteine:2-oxoglutarate aminotransferase, EC 2.6.1.3, 2.6.1.1
   2-Oxoglutarate + L-Cysteine ⇌ L-Glutamate + Mercaptopyruvate  (cytosol)
   Genes: bin62.fa_assembly.RAST.CDS.1528 and bin62.fa_assembly.RAST.CDS.1410 and bin62.fa_assembly.RAST.CDS.429_mRNA and bin62.fa_assembly.RAST.CDS.1644 and bin62.fa_assembly.RAST.CDS.1644_mRNA and bin62.fa_assembly.RAST.CDS.429 and bin62.fa_assembly.RAST.CDS.1528_mRNA

3. L-Cysteate:2-oxoglutarate aminotransferase, EC 2.6.1.1
   2-Oxoglutarate + L-Cysteate ⇌ L-Glutamate + 3-Sulfopyruvate  (cytosol)
   Genes: bin62.fa_assembly.RAST.CDS.1528 and bin62.fa_assembly.RAST.CDS.1410 and bin62.fa_assembly.RAST.CDS.429_mRNA and bin62.fa_assembly.RAST.CDS.1644 and bin62.fa_assembly.RAST.CDS.1644_mRNA and bin62.fa_assembly.RAST.CDS.429 and bin62.fa_assembly.RAST.CDS.1528_mRNA

4. S-Adenosyl-L-homocysteine homocysteinylribohydrolase, EC 3.2.2.9
   H2O + S-Adenosyl-homocysteine ⇌ Adenine + S-Ribosylhomocysteine  (cytosol)
   Genes: bin62.fa_assembly.RAST.CDS.1076

5. Methylthioadenosine methylthioribohydrolase, EC 3.2.2.16, 3.2.2.9
   H2O + 5-Methylthioadenosine ⇌ Adenine + 5-Methylthio-D-ribose  (cytosol)
   Genes: bin62.fa_assembly.RAST.CDS.1076

6. L-methionine methanethiol-lyase (deaminating;2-oxobutanoate-forming), EC 4.4.1.11
   H2O + L-Methionine ⇌ NH3 + 2-Oxobutyrate + MTTL  (cytosol)
   Genes: bin62.fa_assembly.RAST.CDS.1902_mRNA and bin62.fa_assembly.RAST.CDS.1902

7. S-Adenosyl-L-homocysteine hydrolase, EC 3.3.1.1
   H2O + S-Adenosyl-homocysteine → Homocysteine + Adenosine  (cytosol)
   Genes: bin62.fa_assembly.RAST.CDS.834_mRNA and bin62.fa_assembly.RAST.CDS.834

8. 3-Mercaptopyruvate:cyanide sulfurtransferase, EC 2.8.1.2
   Pyruvate + H2S2O3 → Sulfite + Mercaptopyruvate  (cytosol)

9. S-Adenosylmethioninamine:putrescine 3-aminopropyltransferase, EC 2.5.1.16
   Putrescine + S-Adenosylmethioninamine → H+ + 5-Methylthioadenosine + Spermidine  (cytosol)
   Genes: bin62.fa_assembly.RAST.CDS.984_mRNA and bin62.fa_assembly.RAST.CDS.984

10. S-adenosyl-L-methionine methylthioadenosine-lyase (1-aminocyclopropane-1-carboxylate-forming), EC 4.4.1.14
   H+ + 5-Methylthioadenosine + 1-Aminocyclopropane-1-carboxylate → S-Adenosyl-L-methionine  (cytosol)

11. S-adenosyl-L-methionine carboxy-lyase [(5-deoxy-5-adenosyl)(3-aminopropyl)methylsulfonium-forming], EC 4.1.1.50
   S-Adenosyl-L-methionine + H+ → CO2 + S-Adenosylmethioninamine  (cytosol)
   Genes: bin62.fa_assembly.RAST.CDS.985

Subsystem: Cysteine and methionine metabolism